Chlamydia trachomatis D/UW-3/CX SEED model (ModelSEED/ProjectNotebooks): Heme and Siroheme Biosynthesis
Organism: Chlamydia trachomatis
9 reactions and 8 genes.

reaction | equation | compartment | EC | gene rule | PMID
rxn02288: Uroporphyrinogen-III carboxy-lyase | 4 H+ + UroporphyrinogenIII ⇌ 4 CO2 + CoproporphyrinogenIII | cytosol | 4.1.1.37 | peg.764 | -
rxn04704: coproporphyrinogen-III:S-adenosyl-L-methionine | 2 S-Adenosyl-L-methionine + CoproporphyrinogenIII ⇌ 2 CO2 + 2 L-Methionine + ProtoporphyrinogenIX + 2 5'-Deoxyadenosine | cytosol | 1.3.99.22 | peg.763 | -
rxn02304: Protoporphyrinogen-IX:oxygen oxidoreductase | 3 O2 + 2 ProtoporphyrinogenIX ⇌ 6 H2O + 2 Protoporphyrin | cytosol | 1.3.3.4 | peg.762 | -
rxn00224: Protoporphyrin ferro-lyase | Protoporphyrin + Fe2+ ⇌ Heme + 2 H+ | cytosol | 4.99.1.1 | peg.497 | -
rxn03384: Uroporphyrinogen I carboxy-lyase | 4 H+ + UroporphyrinogenI ⇌ 4 CO2 + CoproporphyrinogenI | cytosol | 4.1.1.37 | peg.764 | -
rxn00029: 5-Aminolevulinate hydro-lyase(adding 5-aminolevulinate and | 2 5-Aminolevulinate → 2 H2O + H+ + Porphobilinogen | cytosol | 4.2.1.24 | peg.648 | -
rxn00060: Porphobilinogen ammonia-lyase (polymerizing) | H2O + 4 Porphobilinogen → 4 NH3 + Hydroxymethylbilane | cytosol | 2.5.1.61 | peg.302 | -
rxn06591: L-glutamate-semialdehyde: NADP+ | NADPH + H+ + L-Glutamyl-tRNA-Glu ⇌ NADP + L-Glutamate1-semialdehyde + tRNA-Glu | cytosol | 1.2.1.70 | peg.679 | -
rxn01629: (S)-4-Amino-5-oxopentanoate 4,5-aminomutase | 5-Aminolevulinate ⇌ L-Glutamate1-semialdehyde | cytosol | 5.4.3.8 | peg.212 | -

Genes: peg.764, peg.302, peg.648, peg.679, peg.497, peg.762, peg.763, peg.212